L-lysine fermentation to acetate and butanoate in an organism or community that the file does not name
Subsystem of output_orthofinder_from_IAI1 (PaulineGHG/aucomana), a genome-scale metabolic model of an organism or community that the file does not name. It holds 3 reactions and 9 genes.

1. propionate kinase/acetate kinase C, anaerobic (ACETATEKIN-RXN)
   ATP + acetate <-> ADP + acetyl phosphate  (cytosol)
   Genes: (EC042_2537) or (EC042_3407) or (EC042_2016)

2. putative fused malic enzyme oxidoreductase; putative phosphotransacetylase (PHOSACETYLTRANS-RXN)
   phosphate + acetyl-CoA <-> acetyl phosphate + coenzyme A  (cytosol)
   Genes: (EC042_2662) or (EC042_2657) or (EC042_2538)

3. Acetyl-CoA acetyltransferase (ACETYL-COA-ACETYLTRANSFER-RXN)
   2 acetyl-CoA <-> coenzyme A + acetoacetyl-CoA  (cytosol)
   Genes: (EC042_4223) or (EC042_2582) or (EC042_3042)

Genes: EC042_2537, EC042_3407, EC042_2016, EC042_4223, EC042_2582, EC042_3042, EC042_2662, EC042_2657, EC042_2538